Metabolic pathways - Pseudomonas aeruginosa NCGM 1900 (part 5 of 10)
KEGG pathway paeb01100
Organism: Pseudomonas aeruginosa NCGM 1900 (Prokaryotes > Bacteria > other Gammaproteobacteria > Pseudomonas)
Derived from the reference map by orthology, which does not show that the pathway is active here.

## Lipoic acid biosynthesis, plants and bacteria, octanoyl-ACP => dihydrolipoyl-E2/H (module M00881, complete in this genome)
(1) Octanoyl-[acp] <=> [Lipoyl-carrier protein E2]-N6-octanoyl-L-lysine. Octanoyl-[acp] + Lipoyl-carrier protein E2 <=> [Lipoyl-carrier protein E2]-N6-octanoyl-L-lysine + Acyl-carrier protein (R12427, EC 2.3.1.181). Catalysed by lipoyl(octanoyl) transferase: lipB (NCGM1900_0966).
(2) [Lipoyl-carrier protein E2]-N6-octanoyl-L-lysine <=> Enzyme N6-(dihydrolipoyl)lysine. [Lipoyl-carrier protein E2]-N6-octanoyl-L-lysine + [Fe-S] cluster scaffold protein carrying a [4Fe-4S]2+ cluster + 2 S-Adenosyl-L-methionine + 2 Reduced [2Fe-2S] ferredoxin + 8 H+ <=> Enzyme N6-(dihydrolipoyl)lysine + [Fe-S] cluster scaffold protein + 2 Hydrogen sulfide + 4 Fe2+ + 2 L-Methionine + 2 5'-Deoxyadenosine + 2 Oxidized [2Fe-2S] ferredoxin (R12423, EC 2.8.1.8). Catalysed by lipoyl synthase: lis (NCGM1900_0967).
(3) From the substrate of step 1: Octanoyl-[acp] <=> [Glycine cleavage system H]-N6-octanoyl-L-lysine. Octanoyl-[acp] + Glycine cleavage system H <=> [Glycine cleavage system H]-N6-octanoyl-L-lysine + Acyl-carrier protein (R12428, EC 2.3.1.181). Catalysed by lipoyl(octanoyl) transferase: lipB.
(4) [Glycine cleavage system H]-N6-octanoyl-L-lysine <=> Dihydrolipoylprotein. [Glycine cleavage system H]-N6-octanoyl-L-lysine + [Fe-S] cluster scaffold protein carrying a [4Fe-4S]2+ cluster + 2 S-Adenosyl-L-methionine + 2 Reduced [2Fe-2S] ferredoxin + 8 H+ <=> Dihydrolipoylprotein + [Fe-S] cluster scaffold protein + 2 Hydrogen sulfide + 4 Fe2+ + 2 L-Methionine + 2 5'-Deoxyadenosine + 2 Oxidized [2Fe-2S] ferredoxin (R12424, EC 2.8.1.8). Catalysed by lipoyl synthase: lis.

## UDP-L-FucNAc biosynthesis, UDP-GlcNAc => UDP-L-FucNAc (module M00923, complete in this genome)
(1) UDP-N-acetyl-alpha-D-glucosamine <=> UDP-2-acetamido-2,6-dideoxy-beta-L-arabino-hexos-4-ulose. UDP-N-acetyl-alpha-D-glucosamine <=> UDP-2-acetamido-2,6-dideoxy-beta-L-arabino-hexos-4-ulose + H2O (R09697, EC 4.2.1.115). Catalysed by UDP-N-acetylglucosamine 4,6-dehydratase: wbjB (NCGM1900_3147).
(2) UDP-2-acetamido-2,6-dideoxy-beta-L-arabino-hexos-4-ulose <=> UDP-2-acetamido-2,6-dideoxy-beta-L-lyxo-4-hexulose (R12553, EC 1.1.1.367). Catalysed by UDP-2-acetamido-2,6-beta-L-arabino-hexul-4-ose reductase: wbjC (NCGM1900_3148).
(3) UDP-2-acetamido-2,6-dideoxy-beta-L-lyxo-4-hexulose <=> UDP-2-acetamido-2,6-dideoxy-beta-L-talose. UDP-2-acetamido-2,6-dideoxy-beta-L-lyxo-4-hexulose + NADPH + H+ <=> UDP-2-acetamido-2,6-dideoxy-beta-L-talose + NADP+ (R12552, EC 1.1.1.367). Catalysed by UDP-2-acetamido-2,6-beta-L-arabino-hexul-4-ose reductase: wbjC.
(4) UDP-2-acetamido-2,6-dideoxy-beta-L-talose <=> UDP-N-acetyl-beta-L-fucosamine (R10676, EC 5.1.3.28). Catalysed by UDP-N-acetyl-L-fucosamine synthase: wbjD (NCGM1900_3149).

## Guanine ribonucleotide degradation, GMP => Urate (module M00959, complete in this genome)
(1) GMP <=> Guanosine. GMP + H2O <=> Guanosine + Orthophosphate (R01227, EC 3.1.3.5, 3.1.3.-). Catalysed by 5'/3'-nucleotidase: surE; GMP/IMP 5'-nucleotidase: NCGM1900_5969.
(2) Guanosine <=> Guanine. Guanosine + Orthophosphate <=> Guanine + alpha-D-Ribose 1-phosphate (R02147, EC 2.4.2.1). Catalysed by purine-nucleoside/S-methyl-5'-thioadenosine phosphorylase / adenosine deaminase: NCGM1900_2381, NCGM1900_5115; purine/pyrimidine-nucleoside phosphorylase: yaiE.
(3) Guanine <=> Xanthine. Guanine + H2O <=> Xanthine + Ammonia (R01676, EC 3.5.4.3). Catalysed by guanine deaminase: guaD (NCGM1900_0124), NCGM1900_4030, gda1 (NCGM1900_5060).
(4) Xanthine <=> Urate. Reaction R02103 (NCGM1900_4552, NCGM1900_4553, xdhA, xdhB, NCGM1900_4554), as in step 7 of module M00958.

## UDP-MurNAc biosynthesis, anhMurNAc => UDP-MurNAc (module M00996, complete in this genome)
(1) 1,6-Anhydro-N-acetyl-beta-muramate <=> N-Acetylmuramic acid 6-phosphate. ATP + 1,6-Anhydro-N-acetyl-beta-muramate + H2O <=> ADP + N-Acetylmuramic acid 6-phosphate (R12755, EC 2.7.1.170). Catalysed by anhydro-N-acetylmuramic acid kinase: anmK (NCGM1900_0666).
(2) N-Acetylmuramic acid 6-phosphate <=> N-Acetylmuramate. N-Acetylmuramic acid 6-phosphate + H2O <=> N-Acetylmuramate + Orthophosphate (R11785, EC 3.1.3.105). Catalysed by N-acetyl-D-muramate 6-phosphate phosphatase: NCGM1900_3131.
(3) N-Acetylmuramate <=> N-Acetylmuramic acid alpha-1-phosphate. N-Acetylmuramate + ATP <=> N-Acetylmuramic acid alpha-1-phosphate + ADP (R11024, EC 2.7.1.221). Catalysed by N-acetylmuramate 1-kinase: NCGM1900_0612.
(4) N-Acetylmuramic acid alpha-1-phosphate <=> UDP-N-acetylmuramate. N-Acetylmuramic acid alpha-1-phosphate + UTP <=> UDP-N-acetylmuramate + Diphosphate (R11025, EC 2.7.7.99). Catalysed by N-acetyl-alpha-D-muramate 1-phosphate uridylyltransferase: NCGM1900_0613.

## Serine biosynthesis, glycerate-3P => serine (module M00020, complete in this genome)
(1) 3-Phospho-D-glycerate <=> 3-Phosphonooxypyruvate. 3-Phospho-D-glycerate + NAD+ <=> 3-Phosphonooxypyruvate + NADH + H+ (R01513, EC 1.1.1.95). Catalysed by D-3-phosphoglycerate dehydrogenase / 2-oxoglutarate reductase: serA (NCGM1900_0315).
(2) 3-Phosphonooxypyruvate <=> O-Phospho-L-serine. O-Phospho-L-serine + 2-Oxoglutarate <=> 3-Phosphonooxypyruvate + L-Glutamate (R04173, EC 2.6.1.52). Catalysed by phosphoserine aminotransferase: serC.
(3) O-Phospho-L-serine <=> L-Serine. O-Phospho-L-serine + H2O <=> L-Serine + Orthophosphate (R00582, EC 3.1.3.3). Catalysed by phosphoserine phosphatase: serB (NCGM1900_5707); phosphoserine / homoserine phosphotransferase: thrH.

## Phenylalanine biosynthesis, chorismate => phenylpyruvate => phenylalanine (module M00024, complete in this genome)
(1) Chorismate <=> Prephenate (R01715, EC 5.4.99.5). Catalysed by chorismate mutase: NCGM1900_5977; chorismate mutase / prephenate dehydratase: pheA (NCGM1900_3137).
(2) Prephenate <=> Phenylpyruvate. Prephenate <=> Phenylpyruvate + H2O + CO2 (R01373, EC 4.2.1.51, 4.2.1.91). Catalysed by cyclohexadienyl dehydratase: pheC (NCGM1900_2793); chorismate mutase / prephenate dehydratase: pheA.
(3) Phenylpyruvate <=> L-Phenylalanine. L-Phenylalanine + 2-Oxoglutarate <=> Phenylpyruvate + L-Glutamate (R00694, EC 2.6.1.1, 2.6.1.57, 2.6.1.9). Catalysed by aspartate aminotransferase: phhC; histidinol-phosphate aminotransferase: hisC1, hisC2, hisC; aromatic-amino-acid transaminase: tyrB.

## Tyrosine biosynthesis, chorismate => arogenate => tyrosine (module M00040, complete in this genome)
(1) Chorismate <=> Prephenate. Reaction R01715 (NCGM1900_5977, pheA), as in step 1 of module M00024.
(2) Prephenate <=> L-Arogenate. Oxaloacetate + L-Arogenate <=> L-Aspartate + Prephenate (R01731, EC 2.6.1.57). Catalysed by aromatic-amino-acid transaminase: tyrB.
(3) L-Arogenate <=> L-Tyrosine. L-Arogenate + NAD+ <=> L-Tyrosine + CO2 + NADH + H+ (R00732, EC 1.3.1.43). Catalysed by cyclohexadieny/prephenate dehydrogenase / 3-phosphoshikimate 1-carboxyvinyltransferase: NCGM1900_3139.

## Proline biosynthesis, glutamate => proline (module M00015, complete in this genome)
(1) L-Glutamate <=> L-Glutamyl 5-phosphate. ATP + L-Glutamate <=> ADP + L-Glutamyl 5-phosphate (R00239, EC 2.7.2.11). Catalysed by glutamate 5-kinase: proB (NCGM1900_2403).
(2) L-Glutamyl 5-phosphate <=> L-Glutamate 5-semialdehyde. L-Glutamate 5-semialdehyde + Orthophosphate + NADP+ <=> L-Glutamyl 5-phosphate + NADPH + H+ (R03313, EC 1.2.1.41). Catalysed by glutamate-5-semialdehyde dehydrogenase: proA (NCGM1900_0956).
(3) L-Glutamate 5-semialdehyde <=> (S)-1-Pyrroline-5-carboxylate. L-Glutamate 5-semialdehyde <=> (S)-1-Pyrroline-5-carboxylate + H2O (R03314). Non-enzymatic.
(4) (S)-1-Pyrroline-5-carboxylate <=> L-Proline. L-Proline + NADP+ <=> (S)-1-Pyrroline-5-carboxylate + NADPH + H+ (R01251, EC 1.5.1.2). Catalysed by pyrroline-5-carboxylate reductase: proC (NCGM1900_0400).

## UDP-Glc biosynthesis, Glc => UDP-Glc (module M00549, complete in this genome)
(1) alpha-D-Glucose <=> alpha-D-Glucose 6-phosphate. ATP + alpha-D-Glucose <=> ADP + alpha-D-Glucose 6-phosphate (R01786, EC 2.7.1.2). Catalysed by glucokinase: glk (NCGM1900_3106).
(2) alpha-D-Glucose 6-phosphate <=> D-Glucose 1-phosphate. D-Glucose 1-phosphate <=> alpha-D-Glucose 6-phosphate (R00959, EC 5.4.2.2). Catalysed by phosphomannomutase / phosphoglucomutase: algC (NCGM1900_6165).
(3) D-Glucose 1-phosphate <=> UDP-glucose. UTP + D-Glucose 1-phosphate <=> Diphosphate + UDP-glucose (R00289, EC 2.7.7.9). Catalysed by UTP--glucose-1-phosphate uridylyltransferase: galU (NCGM1900_4463).

## Betaine biosynthesis, choline => betaine (module M00555, complete in this genome)
(1) Choline <=> Betaine aldehyde. Choline + Acceptor <=> Betaine aldehyde + Reduced acceptor (R01025, EC 1.1.99.1). Catalysed by choline dehydrogenase: betA (NCGM1900_6222).
(2) Betaine aldehyde <=> Betaine. Betaine aldehyde + NAD+ + H2O <=> Betaine + NADH + 2 H+ (R02565, EC 1.2.1.8). Catalysed by betaine-aldehyde dehydrogenase: NCGM1900_3818, betB (NCGM1900_6223). Alternatively: Betaine aldehyde + NADP+ + H2O <=> Betaine + NADPH + 2 H+ (R02566, EC 1.2.1.8). Catalysed by betaine-aldehyde dehydrogenase: NCGM1900_3818, betB.

## Assimilatory nitrate reduction, nitrate => ammonia (module M00531, complete in this genome)
(1) Nitrate <=> Nitrite. Reaction R00798 (narG, narH, nasA, narI, napA, napB), as in step 1 of module M00529.
(2) Nitrite <=> Ammonia. Ammonia + 3 NAD+ + 2 H2O <=> Nitrite + 3 NADH + 3 H+ (R00787, EC 1.7.1.4). Catalysed by nitrite reductase [NAD(P)H] small subunit: nirD (NCGM1900_4783); nitrite reductase [NAD(P)H] large subunit: nirB (NCGM1900_4782). Alternatively: Ammonia + 3 NADP+ + 2 H2O <=> Nitrite + 3 NADPH + 3 H+ (R00789, EC 1.7.1.4). Catalysed by nitrite reductase [NAD(P)H] small subunit: nirD; nitrite reductase [NAD(P)H] large subunit: nirB.

## Phosphatidylethanolamine (PE) biosynthesis, PA => PS => PE (module M00093, complete in this genome)
(1) Phosphatidate <=> CDP-diacylglycerol. CTP + Phosphatidate <=> Diphosphate + CDP-diacylglycerol (R01799, EC 2.7.7.41). Catalysed by phosphatidate cytidylyltransferase: cdsA (NCGM1900_2625), cdsA (NCGM1900_3987).
(2) CDP-diacylglycerol <=> Phosphatidylserine. CDP-diacylglycerol + L-Serine <=> CMP + Phosphatidylserine (R01800, EC 2.7.8.8). Catalysed by CDP-diacylglycerol---serine O-phosphatidyltransferase: pssA (NCGM1900_5421).
(3) Phosphatidylserine <=> Phosphatidylethanolamine. Phosphatidylserine <=> Phosphatidylethanolamine + CO2 (R02055, EC 4.1.1.65). Catalysed by phosphatidylserine decarboxylase: psd (NCGM1900_5703).

## Arginine biosynthesis, ornithine => arginine (module M00844, complete in this genome)
(1) Carbamoyl phosphate + L-Ornithine <=> L-Citrulline. Carbamoyl phosphate + L-Ornithine <=> Orthophosphate + L-Citrulline (R01398, EC 2.1.3.3). Catalysed by ornithine carbamoyltransferase: argF (NCGM1900_2747), arcB (NCGM1900_5963).
(2) L-Citrulline + L-Aspartate <=> N-(L-Arginino)succinate. ATP + L-Citrulline + L-Aspartate <=> AMP + Diphosphate + N-(L-Arginino)succinate (R01954, EC 6.3.4.5). Catalysed by argininosuccinate synthase: argG (NCGM1900_2759).
(3) N-(L-Arginino)succinate <=> L-Arginine + Fumarate. N-(L-Arginino)succinate <=> Fumarate + L-Arginine (R01086, EC 4.3.2.1). Catalysed by argininosuccinate lyase: argH (NCGM1900_6062).

## D-Arginine racemization, D-arginine => L-arginine (module M00947, complete in this genome)
(1) D-Arginine <=> 5-Guanidino-2-oxopentanoate. D-Arginine + Acceptor + H2O <=> 5-Guanidino-2-oxopentanoate + Ammonia + Reduced acceptor (R11018, EC 1.4.99.6). Catalysed by D-arginine dehydrogenase: NCGM1900_1110.
(2) 5-Guanidino-2-oxopentanoate <=> L-Arginine. 5-Guanidino-2-oxopentanoate + NADH + H+ + Ammonia <=> L-Arginine + NAD+ + H2O (R11031, EC 1.4.1.25). Catalysed by L-arginine dehydrogenase: NCGM1900_1111. Alternatively: 5-Guanidino-2-oxopentanoate + NADPH + H+ + Ammonia <=> L-Arginine + NADP+ + H2O (R11032, EC 1.4.1.25). Catalysed by L-arginine dehydrogenase: NCGM1900_1111.

## UDP-QuiNAc biosynthesis, UDP-GlcNAc => UDP-QuiNAc (module M01009, complete in this genome)
(1) UDP-N-acetyl-alpha-D-glucosamine <=> UDP-2-acetamido-4-dehydro-2,6-dideoxyglucose. UDP-N-acetyl-alpha-D-glucosamine <=> UDP-2-acetamido-4-dehydro-2,6-dideoxyglucose + H2O (R10266, EC 4.2.1.135). Catalysed by UDP-N-acetylglucosamine 4,6-dehydratase: wbpM (NCGM1900_3153).
(2) UDP-2-acetamido-4-dehydro-2,6-dideoxyglucose <=> UDP-2-acetamido-2,6-dideoxy-alpha-D-glucose. UDP-2-acetamido-4-dehydro-2,6-dideoxyglucose + NADPH + H+ <=> UDP-2-acetamido-2,6-dideoxy-alpha-D-glucose + NADP+ (R12556, EC 1.1.1.426). Catalysed by UDP-N-acetyl-alpha-D-quinovosamine dehydrogenase: wbjF (NCGM1900_3151). Alternatively: UDP-2-acetamido-4-dehydro-2,6-dideoxyglucose + NADH + H+ <=> UDP-2-acetamido-2,6-dideoxy-alpha-D-glucose + NAD+ (R12760, EC 1.1.1.426). Catalysed by UDP-N-acetyl-alpha-D-quinovosamine dehydrogenase: wbjF.

## GDP-Man biosynthesis, Fru-6P => GDP-Man (module M01000, complete in this genome)
(1) D-Fructose 6-phosphate <=> D-Mannose 6-phosphate. D-Mannose 6-phosphate <=> D-Fructose 6-phosphate (R00772, EC 5.3.1.8). Catalysed by mannose-1-phosphate guanylyltransferase / mannose-6-phosphate isomerase: algA (NCGM1900_2732), pslB (NCGM1900_4299), wbpW (NCGM1900_6307).
(2) D-Mannose 6-phosphate <=> D-Mannose 1-phosphate (R01818, EC 5.4.2.8). Catalysed by phosphomannomutase / phosphoglucomutase: algC.
(3) D-Mannose 1-phosphate <=> GDP-mannose. GTP + D-Mannose 1-phosphate <=> Diphosphate + GDP-mannose (R00885, EC 2.7.7.13). Catalysed by mannose-1-phosphate guanylyltransferase / mannose-6-phosphate isomerase: algA, pslB, wbpW.

## GDP-D-Rha biosynthesis, GDP-Man => GDP-D-Rha (module M01018, complete in this genome)
(1) GDP-mannose <=> GDP-4-dehydro-6-deoxy-D-mannose. GDP-mannose <=> GDP-4-dehydro-6-deoxy-D-mannose + H2O (R00888, EC 4.2.1.47). Catalysed by GDPmannose 4,6-dehydratase: gmd (NCGM1900_6308).
(2) GDP-4-dehydro-6-deoxy-D-mannose <=> GDP-6-deoxy-D-mannose. GDP-6-deoxy-D-mannose + NAD+ <=> GDP-4-dehydro-6-deoxy-D-mannose + NADH + H+ (R03397, EC 1.1.1.281). Catalysed by GDP-4-dehydro-6-deoxy-D-mannose reductase: rmd (NCGM1900_6309). Alternatively: GDP-6-deoxy-D-mannose + NADP+ <=> GDP-4-dehydro-6-deoxy-D-mannose + NADPH + H+ (R03399, EC 1.1.1.281). Catalysed by GDP-4-dehydro-6-deoxy-D-mannose reductase: rmd.

## Cysteine biosynthesis, serine => cysteine (module M00021, complete in this genome)
(1) L-Serine <=> O-Acetyl-L-serine. L-Serine + Acetyl-CoA <=> O-Acetyl-L-serine + CoA (R00586, EC 2.3.1.30). Catalysed by serine O-acetyltransferase: cysE (NCGM1900_1161).
(2) O-Acetyl-L-serine + Hydrogen sulfide <=> L-Cysteine. O-Acetyl-L-serine + Hydrogen sulfide <=> L-Cysteine + Acetate (R00897, EC 2.5.1.47). Catalysed by cysteine synthase: NCGM1900_1547, cysK (NCGM1900_3787).

## GABA biosynthesis, eukaryotes, putrescine => GABA (module M00135, complete in this genome)
(1) Putrescine <=> N-Acetylputrescine. Reaction R01156. No gene is listed for this step.
(2) N-Acetylputrescine <=> N4-Acetylaminobutanal. N-Acetylputrescine + H2O + Oxygen <=> N4-Acetylaminobutanal + Ammonia + Hydrogen peroxide (R04025, EC 1.4.3.4). Catalysed by monoamine oxidase: NCGM1900_0429.
(3) N4-Acetylaminobutanal <=> 4-Acetamidobutanoate. N4-Acetylaminobutanal + NAD+ + H2O <=> 4-Acetamidobutanoate + NADH + H+ (R05050, EC 1.2.1.3). Catalysed by aldehyde dehydrogenase (NAD+): pchA (NCGM1900_5640).
(4) 4-Acetamidobutanoate <=> 4-Aminobutanoate. Reaction R01987. No gene is listed for this step.

## Glutathione biosynthesis, glutamate => glutathione (module M00118, complete in this genome)
(1) L-Glutamate <=> gamma-L-Glutamyl-L-cysteine. ATP + L-Glutamate + L-Cysteine <=> ADP + Orthophosphate + gamma-L-Glutamyl-L-cysteine (R00894, EC 6.3.2.2). Catalysed by glutamate---cysteine ligase: gshA (NCGM1900_5999).
(2) gamma-L-Glutamyl-L-cysteine <=> Glutathione. ATP + gamma-L-Glutamyl-L-cysteine + Glycine <=> ADP + Orthophosphate + Glutathione (R00497, EC 6.3.2.3). Catalysed by glutathione synthase: gshB (NCGM1900_0414).

## Anthranilate degradation, anthranilate => catechol (module M00637, complete in this genome)
(1) Anthranilate <=> Catechol. Anthranilate + Oxygen + NADH + H+ <=> Catechol + Ammonia + CO2 + NAD+ (R00823, EC 1.14.12.1). Catalysed by anthranilate 1,2-dioxygenase (deaminating, decarboxylating) large subunit: antA (NCGM1900_4015); anthranilate 1,2-dioxygenase (deaminating, decarboxylating) small subunit: antB (NCGM1900_4014); anthranilate 1,2-dioxygenase reductase component: antC (NCGM1900_4013). Alternatively: Anthranilate + Oxygen + NADPH + H+ <=> Catechol + Ammonia + CO2 + NADP+ (R00825, EC 1.14.12.1). Catalysed by anthranilate 1,2-dioxygenase (deaminating, decarboxylating) large subunit: antA; anthranilate 1,2-dioxygenase (deaminating, decarboxylating) small subunit: antB; anthranilate 1,2-dioxygenase reductase component: antC.

## Phosphate acetyltransferase-acetate kinase pathway, acetyl-CoA => acetate (module M00579, complete in this genome)
(1) Acetyl-CoA <=> Acetyl phosphate. Acetyl-CoA + Orthophosphate <=> CoA + Acetyl phosphate (R00230, EC 2.3.1.8). Catalysed by phosphate acetyltransferase: pta (NCGM1900_1892).
(2) Acetyl phosphate <=> Acetate. ATP + Acetate <=> ADP + Acetyl phosphate (R00315, EC 2.7.2.1). Catalysed by acetate kinase: ackA (NCGM1900_1891).

## Proline degradation, proline => glutamate (module M00970, complete in this genome)
(1) L-Proline <=> (S)-1-Pyrroline-5-carboxylate. L-Proline + Quinone <=> (S)-1-Pyrroline-5-carboxylate + Hydroquinone (R01253, EC 1.5.5.2). Catalysed by RHH-type transcriptional regulator, proline utilization regulon repressor / proline dehydrogenase / delta 1-pyrroline-5-carboxylate dehydrogenase: putA (NCGM1900_1996).
(2) (S)-1-Pyrroline-5-carboxylate <=> L-Glutamate 5-semialdehyde. L-Glutamate 5-semialdehyde <=> (S)-1-Pyrroline-5-carboxylate + H2O (R03314). Non-enzymatic.
(3) L-Glutamate 5-semialdehyde <=> L-Glutamate. L-Glutamate 5-semialdehyde + NADP+ + H2O <=> L-Glutamate + NADPH + H+ (R13148, EC 1.2.1.88). Catalysed by RHH-type transcriptional regulator, proline utilization regulon repressor / proline dehydrogenase / delta 1-pyrroline-5-carboxylate dehydrogenase: putA.

## Cobalamin biosynthesis, anaerobic, uroporphyrinogen III => sirohydrochlorin => cobyrinate a,c-diamide (module M00924, partly present)
(1) Uroporphyrinogen III <=> Precorrin 2. Reaction R03194 (cysG, nirE, cobA, hemX), as in step 6 of module M00846.
(2) Precorrin 2 <=> Sirohydrochlorin. Reaction R03947 (cysG), as in step 7 of module M00846.
(3) Sirohydrochlorin <=> Cobalt-sirohydrochlorin. Reaction R05807. No gene is listed for this step.
(4) Cobalt-sirohydrochlorin <=> Cobalt-factor III. Cobalt-sirohydrochlorin + S-Adenosyl-L-methionine <=> Cobalt-factor III + S-Adenosyl-L-homocysteine (R05808, EC 2.1.1.151). Catalysed by precorrin-2/cobalt-factor-2 C20-methyltransferase: cobI (NCGM1900_3407).
(5) Cobalt-factor III <=> Cobalt-precorrin 4. S-Adenosyl-L-methionine + Cobalt-factor III + Reduced acceptor <=> S-Adenosyl-L-homocysteine + Cobalt-precorrin 4 + Acceptor (R11580, EC 2.1.1.272). Catalysed by cobalt-precorrin 5A hydrolase / cobalt-factor III methyltransferase / precorrin-3B C17-methyltransferase: cobJ (NCGM1900_3408).
(6) Cobalt-precorrin 4 <=> Cobalt-precorrin 5A. Cobalt-precorrin 4 + S-Adenosyl-L-methionine <=> Cobalt-precorrin 5A + S-Adenosyl-L-homocysteine (R05810, EC 2.1.1.271). Catalysed by precorrin-4/cobalt-precorrin-4 C11-methyltransferase: cobM (NCGM1900_3360).
(7) Cobalt-precorrin 5A <=> Cobalt-precorrin 5B. Cobalt-precorrin 5A + H2O <=> Cobalt-precorrin 5B + Acetaldehyde (R07772, EC 3.7.1.12). Catalysed by cobalt-precorrin 5A hydrolase: NCGM1900_3361; cobalt-precorrin 5A hydrolase / cobalt-factor III methyltransferase / precorrin-3B C17-methyltransferase: cobJ.
(8) Cobalt-precorrin 5B <=> Cobalt-precorrin 6. Cobalt-precorrin 5B + S-Adenosyl-L-methionine <=> Cobalt-precorrin 6 + S-Adenosyl-L-homocysteine (R07773, EC 2.1.1.195). Catalysed by cobalt-precorrin-5B (C1)-methyltransferase: cbiD (NCGM1900_3403).
(9) Cobalt-precorrin 6 <=> Cobalt-dihydro-precorrin 6. Cobalt-precorrin 6 + NADH + H+ <=> Cobalt-dihydro-precorrin 6 + NAD+ (R05812, EC 1.3.1.106). Catalysed by precorrin-6A/cobalt-precorrin-6A reductase: cobK (NCGM1900_3402).
(10) Cobalt-dihydro-precorrin 6 <=> Cobalt-precorrin 7. Cobalt-dihydro-precorrin 6 + S-Adenosyl-L-methionine <=> Cobalt-precorrin 7 + S-Adenosyl-L-homocysteine + CO2 (R07774, EC 2.1.1.196). Catalysed by precorrin-6B C5,15-methyltransferase / cobalt-precorrin-6B C5,C15-methyltransferase: cobL (NCGM1900_3404).
(11) Cobalt-precorrin 7 <=> Cobalt-precorrin 8. Cobalt-precorrin 7 + S-Adenosyl-L-methionine <=> Cobalt-precorrin 8 + S-Adenosyl-L-homocysteine (R07775, EC 2.1.1.289). Catalysed by precorrin-6B C5,15-methyltransferase / cobalt-precorrin-6B C5,C15-methyltransferase: cobL.
(12) Cobalt-precorrin 8 <=> Cobyrinate (R05814, EC 5.4.99.60). Catalysed by precorrin-8X/cobalt-precorrin-8 methylmutase: NCGM1900_3406.
(13) Cobyrinate <=> Cob(II)yrinate a,c diamide. Cobyrinate + 2 L-Glutamine + 2 ATP + 2 H2O <=> Cob(II)yrinate a,c diamide + 2 L-Glutamate + 2 ADP + 2 Orthophosphate (R05815, EC 6.3.5.11). Catalysed by cobyrinic acid a,c-diamide synthase: cobB (NCGM1900_5301).

## Pentose phosphate pathway (Pentose phosphate cycle) (module M00004, partly present)
(1) beta-D-Glucose 6-phosphate <=> D-Glucono-1,5-lactone 6-phosphate. Reaction R02736 (zwf), as in step 1 of module M00008. Alternatively: beta-D-Glucose 6-phosphate + NAD+ <=> D-Glucono-1,5-lactone 6-phosphate + NADH + H+ (R10907, EC 1.1.1.363). Catalysed by glucose-6-phosphate 1-dehydrogenase: zwf.
(2) D-Glucono-1,5-lactone 6-phosphate <=> 6-Phospho-D-gluconate. Reaction R02035 (pgl, NCGM1900_0755), as in step 2 of module M00008.
(3) 6-Phospho-D-gluconate <=> D-Ribulose 5-phosphate. Reaction R01528 or R10221. No gene is listed for this step.
(4) D-Ribulose 5-phosphate <=> D-Xylulose 5-phosphate. Reaction R01529 (rpe), as in step 4 of module M00007.
(5) From the product of step 3: D-Ribulose 5-phosphate <=> D-Ribose 5-phosphate. Reaction R01056 (rpiA), as in step 5 of module M00007.
(6) D-Ribose 5-phosphate + D-Xylulose 5-phosphate <=> Sedoheptulose 7-phosphate + D-Glyceraldehyde 3-phosphate. Reaction R01641 (tktA), as in step 3 of module M00007.
(7) Sedoheptulose 7-phosphate + D-Glyceraldehyde 3-phosphate <=> D-Erythrose 4-phosphate + D-Fructose 6-phosphate. Reaction R08575 (tal), as in step 2 of module M00007.
(8) D-Erythrose 4-phosphate + D-Xylulose 5-phosphate <=> D-Fructose 6-phosphate + D-Glyceraldehyde 3-phosphate. Reaction R01067 (tktA), as in step 1 of module M00007.
(9) D-Fructose 6-phosphate <=> alpha-D-Glucose 6-phosphate. alpha-D-Glucose 6-phosphate <=> D-Fructose 6-phosphate (R13199, EC 5.3.1.9). Catalysed by glucose-6-phosphate isomerase: pgi (NCGM1900_5462).
(10) alpha-D-Glucose 6-phosphate <=> beta-D-Glucose 6-phosphate (R02739, EC 5.1.3.15, 5.3.1.9). Catalysed by glucose-6-phosphate 1-epimerase: NCGM1900_6273; glucose-6-phosphate isomerase: pgi.

## Cobalamin biosynthesis, aerobic, uroporphyrinogen III => precorrin 2 => cobyrinate a,c-diamide (module M00925, partly present)
(1) Uroporphyrinogen III <=> Precorrin 2. Reaction R03194 (cysG, nirE, cobA, hemX), as in step 6 of module M00846.
(2) Precorrin 2 <=> Precorrin 3A. S-Adenosyl-L-methionine + Precorrin 2 <=> S-Adenosyl-L-homocysteine + Precorrin 3A + H+ (R03948, EC 2.1.1.130). Catalysed by precorrin-2/cobalt-factor-2 C20-methyltransferase: cobI.
(3) Precorrin 3A <=> Precorrin 3B. Precorrin 3A + Oxygen + NADH + H+ <=> Precorrin 3B + NAD+ + H2O (R05217, EC 1.14.13.83). Catalysed by precorrin-3B synthase: NCGM1900_3405.
(4) Precorrin 3B <=> Precorrin 4. S-Adenosyl-L-methionine + Precorrin 3B <=> S-Adenosyl-L-homocysteine + Precorrin 4 (R05180, EC 2.1.1.131). Catalysed by cobalt-precorrin 5A hydrolase / cobalt-factor III methyltransferase / precorrin-3B C17-methyltransferase: cobJ.
(5) Precorrin 4 <=> Precorrin 5. S-Adenosyl-L-methionine + Precorrin 4 <=> S-Adenosyl-L-homocysteine + Precorrin 5 (R05181, EC 2.1.1.133). Catalysed by precorrin-4/cobalt-precorrin-4 C11-methyltransferase: cobM.
(6) Precorrin 5 <=> Precorrin 6X. Reaction R05219. No gene is listed for this step.
(7) Precorrin 6X <=> Precorrin 6Y. Precorrin 6Y + NADP+ <=> Precorrin 6X + NADPH + H+ (R05150, EC 1.3.1.54). Catalysed by precorrin-6A/cobalt-precorrin-6A reductase: cobK.
(8) Precorrin 6Y <=> Precorrin 8X. 2 S-Adenosyl-L-methionine + Precorrin 6Y <=> 2 S-Adenosyl-L-homocysteine + Precorrin 8X + CO2 (R05149, EC 2.1.1.132). Catalysed by precorrin-6B C5,15-methyltransferase / cobalt-precorrin-6B C5,C15-methyltransferase: cobL.
(9) Precorrin 8X <=> Hydrogenobyrinate (R05177, EC 5.4.99.61). Catalysed by precorrin-8X/cobalt-precorrin-8 methylmutase: NCGM1900_3406.
(10) Hydrogenobyrinate <=> Hydrogenobyrinate a,c diamide. Hydrogenobyrinate + 2 L-Glutamine + 2 ATP + 2 H2O <=> Hydrogenobyrinate a,c diamide + 2 Orthophosphate + 2 L-Glutamate + 2 ADP (R05224, EC 6.3.5.9). Catalysed by cobyrinic acid a,c-diamide synthase: cobB.
(11) Hydrogenobyrinate a,c diamide <=> Cob(II)yrinate a,c diamide. Hydrogenobyrinate a,c diamide + Cobalt ion + ATP + H2O <=> Cob(II)yrinate a,c diamide + Orthophosphate + ADP + H+ (R05227, EC 6.6.1.2). Catalysed by cobaltochelatase CobN: cobN (NCGM1900_3365), cobN (NCGM1900_4562).

## KDO2-lipid A biosynthesis, Raetz pathway, LpxL-LpxM type (module M00060, partly present)
(1) UDP-N-acetyl-alpha-D-glucosamine <=> UDP-3-O-(3-hydroxytetradecanoyl)-N-acetylglucosamine. (3R)-3-Hydroxytetradecanoyl-[acyl-carrier protein] + UDP-N-acetyl-alpha-D-glucosamine <=> Acyl-carrier protein + UDP-3-O-(3-hydroxytetradecanoyl)-N-acetylglucosamine (R04567, EC 2.3.1.129). Catalysed by UDP-N-acetylglucosamine acyltransferase: lpxA (NCGM1900_2632).
(2) UDP-3-O-(3-hydroxytetradecanoyl)-N-acetylglucosamine <=> UDP-3-O-(3-hydroxytetradecanoyl)-D-glucosamine. UDP-3-O-(3-hydroxytetradecanoyl)-N-acetylglucosamine + H2O <=> UDP-3-O-(3-hydroxytetradecanoyl)-D-glucosamine + Acetate (R04587, EC 3.5.1.108). Catalysed by UDP-3-O-[3-hydroxymyristoyl] N-acetylglucosamine deacetylase: lpxC (NCGM1900_2236).
(3) UDP-3-O-(3-hydroxytetradecanoyl)-D-glucosamine <=> UDP-2,3-bis(3-hydroxytetradecanoyl)glucosamine. UDP-3-O-(3-hydroxytetradecanoyl)-D-glucosamine + (3R)-3-Hydroxytetradecanoyl-[acyl-carrier protein] <=> UDP-2,3-bis(3-hydroxytetradecanoyl)glucosamine + Acyl-carrier protein (R04550, EC 2.3.1.191). Catalysed by UDP-3-O-[3-hydroxymyristoyl] glucosamine N-acyltransferase: lpxD (NCGM1900_2630).
(4) UDP-2,3-bis(3-hydroxytetradecanoyl)glucosamine <=> Lipid X. UDP-2,3-bis(3-hydroxytetradecanoyl)glucosamine + H2O <=> UMP + Lipid X (R04549, EC 3.6.1.54). Catalysed by UDP-2,3-diacylglucosamine hydrolase: NCGM1900_4769.
(5) UDP-2,3-bis(3-hydroxytetradecanoyl)glucosamine + Lipid X <=> Lipid A disaccharide. UDP-2,3-bis(3-hydroxytetradecanoyl)glucosamine + Lipid X <=> UDP + Lipid A disaccharide (R04606, EC 2.4.1.182). Catalysed by lipid-A-disaccharide synthase: lpxB (NCGM1900_2633).
(6) Lipid A disaccharide <=> 2,3,2'3'-Tetrakis(3-hydroxytetradecanoyl)-D-glucosaminyl-1,6-beta-D-glucosamine 1,4'-bisphosphate. ATP + Lipid A disaccharide <=> ADP + 2,3,2'3'-Tetrakis(3-hydroxytetradecanoyl)-D-glucosaminyl-1,6-beta-D-glucosamine 1,4'-bisphosphate (R04657, EC 2.7.1.130). Catalysed by tetraacyldisaccharide 4'-kinase: lpxK (NCGM1900_3325).
(7) 2,3,2'3'-Tetrakis(3-hydroxytetradecanoyl)-D-glucosaminyl-1,6-beta-D-glucosamine 1,4'-bisphosphate <=> 3-Deoxy-D-manno-octulosonyl-lipid IV(A). 2,3,2'3'-Tetrakis(3-hydroxytetradecanoyl)-D-glucosaminyl-1,6-beta-D-glucosamine 1,4'-bisphosphate + CMP-3-deoxy-D-manno-octulosonate <=> 3-Deoxy-D-manno-octulosonyl-lipid IV(A) + CMP (R04658, EC 2.4.99.12). Catalysed by 3-deoxy-D-manno-octulosonic-acid transferase: waaA (NCGM1900_5740).
(8) 3-Deoxy-D-manno-octulosonyl-lipid IV(A) <=> KDO2-lipid IVA. 3-Deoxy-D-manno-octulosonyl-lipid IV(A) + CMP-3-deoxy-D-manno-octulosonate <=> KDO2-lipid IVA + CMP (R05074, EC 2.4.99.13). Catalysed by 3-deoxy-D-manno-octulosonic-acid transferase: waaA.
(9) KDO2-lipid IVA <=> Lauroyl-KDO2-lipid IV(A). Dodecanoyl-[acyl-carrier protein] + KDO2-lipid IVA <=> Lauroyl-KDO2-lipid IV(A) + Acyl-carrier protein (R05146, EC 2.3.1.241). Catalysed by Kdo2-lipid IVA lauroyltransferase/acyltransferase: NCGM1900_0010, htrB (NCGM1900_3044).
(10) Lauroyl-KDO2-lipid IV(A) <=> KDO2-lipid A. Reaction R05075. No gene is listed for this step.

## Reductive citrate cycle (Arnon-Buchanan cycle) (module M00173, partly present)
(1) Acetyl-CoA <=> Pyruvate. Reaction R01196 or R10866. No gene is listed for this step.
(2) Pyruvate <=> Phosphoenolpyruvate. ATP + Pyruvate + H2O <=> AMP + Phosphoenolpyruvate + Orthophosphate (R00199, EC 2.7.9.2). Catalysed by pyruvate, water dikinase: ppsA (NCGM1900_4793).
(3) Phosphoenolpyruvate <=> Oxaloacetate. Orthophosphate + Oxaloacetate <=> H2O + Phosphoenolpyruvate + CO2 (R00345, EC 4.1.1.31). Catalysed by phosphoenolpyruvate carboxylase: ppc (NCGM1900_2589).
* Alternative to steps 2-3: Pyruvate <=> Oxaloacetate. ATP + Pyruvate + HCO3- <=> ADP + Orthophosphate + Oxaloacetate (R00344, EC 6.4.1.1). Catalysed by pyruvate carboxylase subunit A: accC (NCGM1900_6289); pyruvate carboxylase subunit B: oadA (NCGM1900_6288).
(4) Oxaloacetate <=> (S)-Malate. Reaction R00342. No gene is listed for this step.
(5) (S)-Malate <=> Fumarate. Reaction R01082 (fumA, fumC2, fumC), as in step 9 of module M00009.
(6) Fumarate <=> Succinate. Reaction R02164 (sdhA, sdhB, sdhC, sdhD), as in step 8 of module M00009.
(7) Succinate <=> Succinyl-CoA. Reaction R00405 (sucD, sucC), as in step 7 of module M00009.
(8) Succinyl-CoA <=> 2-Oxoglutarate. Reaction R01197. No gene is listed for this step.
(9) 2-Oxoglutarate <=> Isocitrate. Reaction R00267 (idh, icd), as in step 3 of module M00009.
(10) Isocitrate <=> cis-Aconitate. Reaction R01900 (acnA, acnB), as in step 2 of module M00009.
(11) cis-Aconitate <=> Citrate. Reaction R01325 (acnA, acnB), as in step 2 of module M00009.
(12) Citrate <=> (3S)-Citryl-CoA. Reaction R01322. No gene is listed for this step.
(13) (3S)-Citryl-CoA <=> Oxaloacetate + Acetyl-CoA. Reaction R00354. No gene is listed for this step.

## Methionine biosynthesis, aspartate => homoserine => methionine (module M00017, partly present)
(1) L-Aspartate <=> 4-Phospho-L-aspartate. Reaction R00480 (lysC), as in step 1 of module M00016.
(2) 4-Phospho-L-aspartate <=> L-Aspartate 4-semialdehyde. Reaction R02291 (asd), as in step 2 of module M00016.
(3) L-Aspartate 4-semialdehyde <=> L-Homoserine. Reaction R01773 (hom), as in step 3 of module M00018. Alternatively: Reaction R01775 (hom), as in step 3 of module M00018.
(4) L-Homoserine <=> O-Succinyl-L-homoserine. Succinyl-CoA + L-Homoserine <=> CoA + O-Succinyl-L-homoserine (R01777, EC 2.3.1.46). Catalysed by homoserine O-acetyltransferase/O-succinyltransferase: metX (NCGM1900_0395).
(5) O-Succinyl-L-homoserine <=> L-Cystathionine. Reaction R03260. No gene is listed for this step.
(6) From the product of step 3: L-Homoserine <=> O-Phospho-L-homoserine. Reaction R01771 (thrH, thrB), as in step 4 of module M00018.
(7) O-Phospho-L-homoserine <=> L-Cystathionine. Reaction R13363. No gene is listed for this step.
(8) L-Cystathionine <=> L-Homocysteine. Reaction R01286. No gene is listed for this step.
